A KEGG organism pathway
Organism: Geobacillus sp. LC300 (Prokaryotes > Bacteria > Bacilli > Geobacillus)
Derived from the reference map by orthology, which does not show that the pathway is active here.
Only part of this genome's gene assignments is listed here.

Reaction sequence 1:
Step 1: Sulfate <=> Adenylyl sulfate. ATP + Sulfate <=> Diphosphate + Adenylyl sulfate (R00529, EC 2.7.7.4). Catalysed by sulfate adenylyltransferase: sat (IB49_12600).
Step 2: Adenylyl sulfate => 3'-Phosphoadenylyl sulfate. ATP + Adenylyl sulfate <=> ADP + 3'-Phosphoadenylyl sulfate (R00509, EC 2.7.1.25). Catalysed by adenylylsulfate kinase: IB49_12595.
Step 3: 3'-Phosphoadenylyl sulfate => Sulfite. Thioredoxin + 3'-Phosphoadenylyl sulfate <=> Thioredoxin disulfide + Sulfite + Adenosine 3',5'-bisphosphate (R02021, EC 1.8.4.8). Catalysed by phosphoadenosine phosphosulfate reductase: IB49_12610.
Step 4: Sulfite <=> Hydrogen sulfide. Hydrogen sulfide + 3 NADP+ + 3 H2O <=> Sulfite + 3 NADPH + 3 H+ (R00858, EC 1.8.1.2). Catalysed by sulfite reductase (NADPH) flavoprotein alpha-component: IB49_17435; sulfite reductase (NADPH) hemoprotein beta-component: IB49_17440.

Reaction sequence 2:
Step 1: L-Serine => O-Acetyl-L-serine. L-Serine + Acetyl-CoA <=> O-Acetyl-L-serine + CoA (R00586, EC 2.3.1.30). Catalysed by serine O-acetyltransferase: IB49_09125, IB49_10705.
Step 2: O-Acetyl-L-serine + Hydrogen sulfide => L-Cysteine. O-Acetyl-L-serine + Hydrogen sulfide <=> L-Cysteine + Acetate (R00897, EC 2.5.1.47). Catalysed by cysteine synthase: IB49_10545, IB49_17970.

Further reactions:
Thiosulfate => Tetrathionate. 2 Thiosulfate + Decylubiquinone <=> Tetrathionate + Decylubiquinol (R07177, EC 1.8.5.2). Catalysed by thiosulfate dehydrogenase (quinone) large subunit: IB49_02395.
3'-Phosphoadenylyl sulfate => Adenylyl sulfate. 3'-Phosphoadenylyl sulfate + H2O <=> Adenylyl sulfate + Orthophosphate (R00508, EC 3.1.3.7). Catalysed by bifunctional oligoribonuclease and PAP phosphatase NrnA: IB49_05620.
O-Succinyl-L-homoserine + Hydrogen sulfide => Succinate + L-Homocysteine. O-Succinyl-L-homoserine + Hydrogen sulfide <=> L-Homocysteine + Succinate (R01288, EC 2.5.1.48). Catalysed by cystathionine gamma-synthase: IB49_14655.
L-Homocysteine => Hydrogen sulfide. L-Homocysteine + H2O <=> Hydrogen sulfide + Ammonia + 2-Oxobutanoate (R01283, EC 4.4.1.2). Catalysed by cystathionine gamma-lyase / homocysteine desulfhydrase: IB49_04570.
Alkanesulfonate => Sulfite. Alkanesulfonate + Reduced FMN + Oxygen <=> Aldehyde + FMN + Sulfite + H2O (R07210, EC 1.14.14.5). Catalysed by FMN reductase: IB49_08425; alkanesulfonate monooxygenase: IB49_08440.
Methanesulfonic acid => Sulfite. Methanesulfonic acid + Reduced FMN + Oxygen <=> FMN + Sulfite + H2O + Formaldehyde (R10206, EC 1.14.14.34, 1.14.14.5). Catalysed by FMN reductase: IB49_08425; alkanesulfonate monooxygenase: IB49_08440.

Other genes on the map:
IB49_08445: sulfonate ABC transporter substrate-binding protein [K15553]

This pathway is Sulfur metabolism - Geobacillus sp. LC300.
KEGG pathway gel00920
Class: Metabolism > Energy metabolism

Sulfur is an essential element for life and the metabolism of organic sulfur compounds plays an important role in the global sulfur cycle. Sulfur occurs in various oxidation states ranging from +6 in sulfate to -2 in sulfide (H2S). Sulfate reduction can occur in both an energy consuming assimilatory pathway and an energy producing dissimilatory pathway. The assimilatory pathway, which is found in a wide range of organisms, produces reduced sulfur compounds for the biosynthesis of S-containing amino acids and does not lead to direct excretion of sulfide. In the dissimilatory pathway, which is restricted to obligatory anaerobic bacterial and archaeal lineages, sulfate (or sulfur) is the terminal electron acceptor of the respiratory chain producing large quantities of inorganic sulfide. Both pathways start from the activation of sulfate by reaction with ATP to form adenylyl sulfate (APS). In the assimilatory pathway APS is converted to 3'-phosphoadenylyl sulfate (PAPS) and then reduced to sulfite, and sulfite is further reduced to sulfide by the assimilatory sulfite reductase. In the dissimilatory pathway APS is directly reduced to sulfite, and sulfite is further reduced to sulfide by the dissimilatory sulfite reductase. The capacity for oxidation of sulfur is quite widespread among bacteria and archaea, comprising phototrophs and chemolithoautotrophs. The SOX (sulfur-oxidation) system is a well-known sulfur oxidation pathway and is found in both photosynthetic and non-photosynthetic sulfur-oxidizing bacteria. Green sulfur bacteria and purple sulfur bacteria carry out anoxygenic photosynthesis with reduced sulfur compounds such as sulfide and elemental sulfur, as well as thiosulfate (in some species with the SOX system), as the electron donor for photoautotrophic growth. In some chemolithoautotrophic sulfur oxidizers (such as Thiobacillus denitrificans), it has been suggested that dissimilatory sulfur reduction enzymes operate in the reverse direction, forming a sulfur oxidation pathway from sulfite to APS and then to sulfate.

Modules complete in this genome:
Cysteine biosynthesis, serine => cysteine (M00021)
Assimilatory sulfate reduction, sulfate => H2S (M00176)
